# Biosynthesis of nucleotide sugars - Capnocytophaga endodontalis
KEGG pathway capn01250
Organism: Capnocytophaga endodontalis (Prokaryotes > Bacteria > Bacteroidota > Capnocytophaga)
Genes are placed on KEGG's reference pathway by orthology. The organism may not use every step.
Only part of this genome's gene assignments is listed here.
Class: Pathway map

[CMP-KDO biosynthesis, ribulose-5P => CMP-KDO (module M00063, complete in this genome)]
1) D-Ribulose 5-phosphate => D-Arabinose 5-phosphate. D-Arabinose 5-phosphate <=> D-Ribulose 5-phosphate (R01530, EC 5.3.1.13). Catalysed by arabinose-5-phosphate isomerase: CBG49_08830.
2) D-Arabinose 5-phosphate => 3-Deoxy-D-manno-octulosonate 8-phosphate. 3-Deoxy-D-manno-octulosonate 8-phosphate + Orthophosphate <=> Phosphoenolpyruvate + D-Arabinose 5-phosphate + H2O (R03254, EC 2.5.1.55). Catalysed by 2-dehydro-3-deoxyphosphooctonate aldolase (KDO 8-P synthase): CBG49_08075.
3) 3-Deoxy-D-manno-octulosonate 8-phosphate => 3-Deoxy-D-manno-octulosonate. 3-Deoxy-D-manno-octulosonate 8-phosphate + H2O <=> 3-Deoxy-D-manno-octulosonate + Orthophosphate (R03350, EC 3.1.3.45). Catalysed by 3-deoxy-D-manno-octulosonate 8-phosphate phosphatase (KDO 8-P phosphatase): CBG49_11960.
4) 3-Deoxy-D-manno-octulosonate => CMP-3-deoxy-D-manno-octulosonate. CTP + 3-Deoxy-D-manno-octulosonate <=> Diphosphate + CMP-3-deoxy-D-manno-octulosonate (R03351, EC 2.7.7.38). Catalysed by 3-deoxy-manno-octulosonate cytidylyltransferase (CMP-KDO synthetase): kdsB (CBG49_13150).

[dTDP-L-Rha biosynthesis, Glc-1P => dTDP-L-Rha (module M00793, complete in this genome)]
1) D-Glucose 1-phosphate => dTDP-glucose. dTTP + D-Glucose 1-phosphate <=> Diphosphate + dTDP-glucose (R02328, EC 2.7.7.24). Catalysed by glucose-1-phosphate thymidylyltransferase: rfbA (CBG49_07795).
2) dTDP-glucose => dTDP-4-oxo-6-deoxy-D-glucose. dTDP-glucose <=> dTDP-4-oxo-6-deoxy-D-glucose + H2O (R06513, EC 4.2.1.46). Catalysed by dTDP-glucose 4,6-dehydratase: rfbB (CBG49_06905).
3) dTDP-4-oxo-6-deoxy-D-glucose <=> dTDP-4-dehydro-beta-L-rhamnose (R06514, EC 5.1.3.13). Catalysed by dTDP-4-dehydrorhamnose 3,5-epimerase: rfbC (CBG49_04055).
4) dTDP-4-dehydro-beta-L-rhamnose => dTDP-L-rhamnose. dTDP-L-rhamnose + NADP+ <=> dTDP-4-dehydro-beta-L-rhamnose + NADPH + H+ (R02777, EC 1.1.1.133). Catalysed by dTDP-4-dehydrorhamnose reductase: rfbD (CBG49_04275).

[GDP-Man biosynthesis, Fru-6P => GDP-Man (module M01000, complete in this genome)]
1) D-Fructose 6-phosphate <=> D-Mannose 6-phosphate. D-Mannose 6-phosphate <=> D-Fructose 6-phosphate (R00772, EC 5.3.1.8). Catalysed by mannose-6-phosphate isomerase: CBG49_12165.
2) D-Mannose 6-phosphate <=> D-Mannose 1-phosphate (R01818, EC 5.4.2.8). Catalysed by phosphomannomutase: glmM (CBG49_12545).
3) D-Mannose 1-phosphate => GDP-mannose. GTP + D-Mannose 1-phosphate <=> Diphosphate + GDP-mannose (R00885, EC 2.7.7.13). Catalysed by mannose-1-phosphate guanylyltransferase: CBG49_10105.

[UDP-Gal biosynthesis, Gal => UDP-Gal (module M00554, complete in this genome)]
1) alpha-D-Galactose => alpha-D-Galactose 1-phosphate. ATP + alpha-D-Galactose <=> ADP + alpha-D-Galactose 1-phosphate (R01092, EC 2.7.1.6). Catalysed by galactokinase: CBG49_12000.
2) alpha-D-Galactose 1-phosphate => UDP-alpha-D-galactose. UDP-glucose + alpha-D-Galactose 1-phosphate <=> D-Glucose 1-phosphate + UDP-alpha-D-galactose (R00955, EC 2.7.7.12). Catalysed by UDPglucose--hexose-1-phosphate uridylyltransferase: CBG49_12010.

[GDP-L-Fuc biosynthesis, GDP-Man => GDP-L-Fuc (module M01016, complete in this genome)]
1) GDP-mannose => GDP-4-dehydro-6-deoxy-D-mannose. GDP-mannose <=> GDP-4-dehydro-6-deoxy-D-mannose + H2O (R00888, EC 4.2.1.47). Catalysed by GDPmannose 4,6-dehydratase: gmd (CBG49_03990).
2) GDP-4-dehydro-6-deoxy-D-mannose => GDP-L-fucose. GDP-L-fucose + NADP+ <=> GDP-4-dehydro-6-deoxy-D-mannose + NADPH + H+ (R05692, EC 1.1.1.271). Catalysed by GDP-L-fucose synthase: CBG49_03995.

[CDP-Tyv biosynthesis, Glc-1P => CDP-Par => CDP-Tyv (module M01029, partly present)]
1) D-Glucose 1-phosphate => CDP-glucose. CTP + D-Glucose 1-phosphate <=> Diphosphate + CDP-glucose (R00956, EC 2.7.7.33). Catalysed by glucose-1-phosphate cytidylyltransferase: rfbF (CBG49_03880).
2) CDP-glucose => CDP-4-dehydro-6-deoxy-D-glucose. CDP-glucose <=> CDP-4-dehydro-6-deoxy-D-glucose + H2O (R02426, EC 4.2.1.45). Catalysed by CDP-glucose 4,6-dehydratase: rfbG (CBG49_03885).
3) CDP-4-dehydro-6-deoxy-D-glucose => CDP-4-dehydro-3,6-dideoxy-D-glucose. CDP-4-dehydro-3,6-dideoxy-D-glucose + NAD+ + H2O <=> CDP-4-dehydro-6-deoxy-D-glucose + NADH + H+ (R03391, EC 1.17.1.1). Catalysed by CDP-4-dehydro-6-deoxyglucose reductase, E3: CBG49_03875; CDP-4-dehydro-6-deoxyglucose reductase, E1: CBG49_03895. Alternatively: CDP-4-dehydro-3,6-dideoxy-D-glucose + NADP+ + H2O <=> CDP-4-dehydro-6-deoxy-D-glucose + NADPH + H+ (R03392, EC 1.17.1.1). Catalysed by CDP-4-dehydro-6-deoxyglucose reductase, E3: CBG49_03875; CDP-4-dehydro-6-deoxyglucose reductase, E1: CBG49_03895.
4) CDP-4-dehydro-3,6-dideoxy-D-glucose => CDP-3,6-dideoxy-D-glucose. Reaction R04265.
5) CDP-3,6-dideoxy-D-glucose <=> CDP-3,6-dideoxy-D-mannose (R04266, EC 5.1.3.10). Catalysed by CDP-paratose 2-epimerase: CBG49_03905.

[UDP-MurNAc biosynthesis, Fru-6P => UDP-MurNAc (module M00995, partly present)]
1) D-Fructose 6-phosphate => D-Glucosamine 6-phosphate. L-Glutamine + D-Fructose 6-phosphate <=> L-Glutamate + D-Glucosamine 6-phosphate (R00768, EC 2.6.1.16). Catalysed by glutamine---fructose-6-phosphate transaminase (isomerizing): glmS (CBG49_12060).
2) D-Glucosamine 6-phosphate => alpha-D-Glucosamine 1-phosphate. Reaction R02060.
3) alpha-D-Glucosamine 1-phosphate => N-Acetyl-alpha-D-glucosamine 1-phosphate. Reaction R05332.
4) N-Acetyl-alpha-D-glucosamine 1-phosphate => UDP-N-acetyl-alpha-D-glucosamine. Reaction R00416.
5) UDP-N-acetyl-alpha-D-glucosamine => UDP-N-acetyl-3-(1-carboxyvinyl)-D-glucosamine. Phosphoenolpyruvate + UDP-N-acetyl-alpha-D-glucosamine <=> UDP-N-acetyl-3-(1-carboxyvinyl)-D-glucosamine + Orthophosphate (R00660, EC 2.5.1.7). Catalysed by UDP-N-acetylglucosamine 1-carboxyvinyltransferase: murA (CBG49_11475).
6) UDP-N-acetyl-3-(1-carboxyvinyl)-D-glucosamine => UDP-N-acetylmuramate. UDP-N-acetylmuramate + NAD+ <=> UDP-N-acetyl-3-(1-carboxyvinyl)-D-glucosamine + NADH + H+ (R03191, EC 1.3.1.98). Catalysed by UDP-N-acetylmuramate dehydrogenase: CBG49_10165. Alternatively: UDP-N-acetylmuramate + NADP+ <=> UDP-N-acetyl-3-(1-carboxyvinyl)-D-glucosamine + NADPH + H+ (R03192, EC 1.3.1.98). Catalysed by UDP-N-acetylmuramate dehydrogenase: CBG49_10165.

[UDP-GalNAcA biosynthesis, UDP-GlcNAc => UDP-GalNAcA (module M01036, partly present)]
1) UDP-N-acetyl-alpha-D-glucosamine => UDP-N-acetyl-2-amino-2-deoxy-D-glucuronate. UDP-N-acetyl-alpha-D-glucosamine + 2 NAD+ + H2O <=> UDP-N-acetyl-2-amino-2-deoxy-D-glucuronate + 2 NADH + 2 H+ (R00421, EC 1.1.1.136). Catalysed by UDP-N-acetyl-D-glucosamine/UDP-N-acetyl-D-galactosamine dehydrogenase: CBG49_00495.
2) UDP-N-acetyl-2-amino-2-deoxy-D-glucuronate <=> UDP-N-acetyl-D-galactosaminuronic acid. Reaction R08706.
3) From the substrate of step 1: UDP-N-acetyl-alpha-D-glucosamine <=> UDP-N-acetyl-D-galactosamine. Reaction R00418.
4) UDP-N-acetyl-D-galactosamine => UDP-N-acetyl-D-galactosaminuronic acid. UDP-N-acetyl-D-galactosamine + 2 NAD+ + H2O <=> UDP-N-acetyl-D-galactosaminuronic acid + 2 NADH + 2 H+ (R06894, EC 1.1.1.-). Catalysed by UDP-N-acetyl-D-glucosamine/UDP-N-acetyl-D-galactosamine dehydrogenase: CBG49_00495.

[Further reactions]
UDP-2-acetamido-2-deoxy-alpha-D-ribo-hex-3-uluronate => UDP-2-acetamido-3-amino-2,3-dideoxy-alpha-D-glucuronate. UDP-2-acetamido-2-deoxy-alpha-D-ribo-hex-3-uluronate + L-Glutamate <=> UDP-2-acetamido-3-amino-2,3-dideoxy-alpha-D-glucuronate + 2-Oxoglutarate (R10141, EC 2.6.1.98). Catalysed by UDP-2-acetamido-2-deoxy-ribo-hexuluronate aminotransferase: CBG49_03040.
alpha-D-Glucose 6-phosphate => D-Glucose 1-phosphate. D-Glucose 1-phosphate <=> alpha-D-Glucose 6-phosphate (R00959, EC 5.4.2.2). Catalysed by phosphoglucomutase: CBG49_11700.
UDP-glucose => UDP-glucuronate. UDP-glucose + H2O + 2 NAD+ <=> UDP-glucuronate + 2 NADH + 2 H+ (R00286, EC 1.1.1.22). Catalysed by UDPglucose 6-dehydrogenase: CBG49_03850.
UDP-N-acetyl-alpha-D-glucosamine <=> UDP-N-acetyl-D-mannosamine (R00420, EC 5.1.3.14). Catalysed by UDP-N-acetylglucosamine 2-epimerase (non-hydrolysing): CBG49_03940.
UDP-glucose <=> UDP-alpha-D-galactose (R00291, EC 5.1.3.2). Catalysed by UDP-glucose 4-epimerase: galE (CBG49_02355), CBG49_03865.
alpha-D-Glucose 6-phosphate <=> D-Fructose 6-phosphate (R13199, EC 5.3.1.9). Catalysed by glucose-6-phosphate isomerase: CBG49_03355.
D-Fructose => D-Fructose 6-phosphate. ATP + D-Fructose <=> ADP + D-Fructose 6-phosphate (R00760, EC 2.7.1.4). Catalysed by fructokinase: CBG49_06810.

[Modules complete in this genome]
CMP-KDO biosynthesis, ribulose-5P => CMP-KDO (M00063)
UDP-Gal biosynthesis, Gal => UDP-Gal (M00554)
dTDP-L-Rha biosynthesis, Glc-1P => dTDP-L-Rha (M00793)
GDP-L-Fuc biosynthesis, GDP-Man => GDP-L-Fuc (M01016)
GDP-Man biosynthesis, Fru-6P => GDP-Man (M01000)
